Path2Models BMID000000141919: Tetracycline biosynthesis
Organism: Ralstonia pickettii (strain 12J)
1 reaction and 4 genes.
The model assigns no subsystems; reactions are grouped by the KEGG pathway of their KEGG reaction, so a group may be only a fragment of its pathway. Arrows are two-way because the pipeline did not curate directions.

1. Acetyl-CoA:carbon-dioxide ligase (ADP-forming) (MNXR358_i), EC 6.4.1.2
   H(+) + malonyl-CoA(5-) + ADP + phosphate <=> acetyl-CoA(4-) + ATP + bicarbonate  (intracellular)
   Genes: Rpic_1010 or Rpic_2134 or Rpic_3031 or Rpic_3032